One subsystem of KBase model GCF_000019725.1, a genome-scale metabolic model of Methylobacterium radiotolerans JCM 2831: 8 reactions and 7 genes.
The model file names no subsystems; reactions are grouped by the subsystem or pathway that their identifiers have in BiGG, VMH, KEGG or MetaCyc, so a group may be only a fragment of its pathway.

1. 5-methyltetrahydrofolate:NADP+ oxidoreductase, EC 1.5.1.20
   NADP + 5-Methyltetrahydrofolate <=> NADPH + H+ + 5-10-Methylenetetrahydrofolate  (cytosol)
   Genes: metF

2. 5,10-methylenetetrahydrofolate:NADP+ oxidoreductase, EC 1.5.1.5
   NADP + 5-10-Methylenetetrahydrofolate <=> NADPH + 5-10-Methenyltetrahydrofolate  (cytosol)
   Genes: fchA

3. 5,10-Methenyltetrahydrofolate 5-hydrolase(decyclizing), EC 3.5.4.9
   H2O + 5-10-Methenyltetrahydrofolate <=> H+ + 10-Formyltetrahydrofolate  (cytosol)
   Genes: MRAD2831_RS52195 or fchA

4. Formate:tetrahydrofolate ligase (ADP-forming), EC 6.3.4.3
   ATP + Formate + Tetrahydrofolate <=> ADP + Phosphate + 10-Formyltetrahydrofolate  (cytosol)
   Genes: MRAD2831_RS52195

5. 5-methyltetrahydrofolate:NAD+ oxidoreductase, EC 1.5.1.20
   NAD + 5-Methyltetrahydrofolate <=> NADH + H+ + 5-10-Methylenetetrahydrofolate  (cytosol)
   Genes: metF

6. 5-Formyltetrahydrofolate cyclo-ligase (ADP-forming), EC 6.3.3.2
   ATP + 5-Formyltetrahydrofolate => ADP + Phosphate + 5-10-Methenyltetrahydrofolate  (cytosol)
   Genes: MRAD2831_RS58460

7. 5,6,7,8-Tetrahydrofolate:NADP+ oxidoreductase, EC 1.5.1.3
   NADP + Tetrahydrofolate <=> NADPH + H+ + Dihydrofolate  (cytosol)
   Genes: MRAD2831_RS62605 and MRAD2831_RS54420 and MRAD2831_RS51285

8. Dihydrofolate:NADP+ oxidoreductase, EC 1.5.1.3
   NADP + Dihydrofolate <=> NADPH + H+ + Folate  (cytosol)
   Genes: MRAD2831_RS62605 and MRAD2831_RS54420 and MRAD2831_RS51285

Subsystem: One carbon pool by folate